A KEGG organism pathway
Organism: Azoarcus sp. CIB (Prokaryotes > Bacteria > Betaproteobacteria > Azoarcus)
Derived from the reference map by orthology, which does not show that the pathway is active here.

[Reaction sequence 1]
1) Sulfate => Adenylyl sulfate. ATP + Sulfate <=> Diphosphate + Adenylyl sulfate (R00529, EC 2.7.7.4). Catalysed by bifunctional enzyme CysN/CysC: AzCIB_3652; sulfate adenylyltransferase subunit 1: AzCIB_4226; sulfate adenylyltransferase subunit 2: AzCIB_3653, AzCIB_4225.
2) Adenylyl sulfate => 3'-Phosphoadenylyl sulfate. ATP + Adenylyl sulfate <=> ADP + 3'-Phosphoadenylyl sulfate (R00509, EC 2.7.1.25). Catalysed by bifunctional enzyme CysN/CysC: AzCIB_3652.
3) 3'-Phosphoadenylyl sulfate => Sulfite. Thioredoxin + 3'-Phosphoadenylyl sulfate <=> Thioredoxin disulfide + Sulfite + Adenosine 3',5'-bisphosphate (R02021, EC 1.8.4.8). Catalysed by phosphoadenosine phosphosulfate reductase: AzCIB_4223.
4) Sulfite => Hydrogen sulfide. Hydrogen sulfide + 3 NADP+ + 3 H2O <=> Sulfite + 3 NADPH + 3 H+ (R00858, EC 1.8.1.2). Catalysed by sulfite reductase (NADPH) hemoprotein beta-component: AzCIB_4221.

[Further reactions]
- Thiosulfate => Tetrathionate. 2 Thiosulfate + 2 Ferricytochrome c <=> Tetrathionate + 2 Ferrocytochrome c (R00029, EC 1.8.2.2). Catalysed by thiosulfate dehydrogenase: AzCIB_1075, AzCIB_3868, AzCIB_4326.
- Thiosulfate => Sulfate. Thiosulfate + 5 H2O + 8 Ferricytochrome c <=> 2 Sulfate + 8 Ferrocytochrome c + 10 H+ (R10151). Catalysed by sulfur-oxidizing protein SoxY: AzCIB_1048, AzCIB_3276; sulfur-oxidizing protein SoxZ: AzCIB_3275.
- Hydrogen sulfide => Sulfur. Hydrogen sulfide + 2 Ferricytochrome c <=> Sulfur + 2 Ferrocytochrome c + 2 H+ (R09499, EC 1.8.2.3). Catalysed by sulfide dehydrogenase [flavocytochrome c] flavoprotein chain: AzCIB_3278; cytochrome subunit of sulfide dehydrogenase: AzCIB_3277.
- Hydrogen sulfide => L-Cysteine. O-Acetyl-L-serine + Hydrogen sulfide <=> L-Cysteine + Acetate (R00897, EC 2.5.1.47). Catalysed by cysteine synthase: AzCIB_3153.
- Links Tetrathionate and Thiosulfate. Tetrathionate + 2 e- <=> 2 Thiosulfate (R10150). Catalysed by tetrathionate reductase subunit A: AzCIB_0119; tetrathionate reductase subunit B: AzCIB_0117; tetrathionate reductase subunit C: AzCIB_0118.

Name of this pathway: Sulfur cycle - Azoarcus sp. CIB
KEGG pathway azi01320
Class: Pathway map

[Modules complete in this genome]
- Cysteine biosynthesis, serine => cysteine (M00021)
- Sulfide oxidation, sulfide => sulfur (M00985)
